N-acetylglucosamine degradation I in an organism or community that the file does not name
Subsystem of filtered-Reactions.tbl (DriesClose/Validation-PaRMMoSaHN), a genome-scale metabolic model of an organism or community that the file does not name. It holds 4 reactions and 3 genes.

1. N-Acetyl-D-glucosamine-6-phosphate amidohydrolase (rxn01484_c0), EC 3.5.1.25, 3.5.1.80
   H2O + N-Acetyl-D-glucosamine 6-phosphate → Acetate + D-Glucosamine phosphate  (cytosol)
   Genes: NOEMGP_12120

2. N-Acetyl-D-galactosamine 6-phosphate amidohydrolase (rxn03504_c0), EC 3.5.1.25, 3.5.1.80
   H2O + N-Acetyl-D-galactosamine 6-phosphate ⇌ Acetate + D-Galactosamine 6-phosphate  (cytosol)
   Genes: NOEMGP_12120

3. D-glucosamine-6-phosphate aminohydrolase (ketol isomerizing) (rxn00552_c0), EC 3.5.99.6, 5.3.1.10
   H2O + D-Glucosamine phosphate → NH3 + D-fructose-6-phosphate  (cytosol)
   Genes: NOEMGP_07645 or NOEMGP_12665

4. D-glucosamine-6-phosphate aminohydrolase (ketol isomerizing) (rxn15061_c0), EC 3.5.99.6, 5.3.1.10
   H2O + D-Glucosamine phosphate → NH3 + 6-O-phosphonato-beta-D-fructofuranose  (cytosol)
   Genes: NOEMGP_07645 or NOEMGP_12665

Genes: NOEMGP_07645, NOEMGP_12665, NOEMGP_12120